4-amino-2-methyl-5-diphosphomethylpyrimidine biosynthesis II in an organism or community that the file does not name
Subsystem of output_orthofinder_from_IAI1 (PaulineGHG/aucomana), a genome-scale metabolic model of an organism or community that the file does not name. It holds 5 reactions and 5 genes.

reaction | equation | compartment | EC | gene rule | PMID
pyridoxal kinase 2/pyridoxine kinase | ATP + pyridoxine -> H+ + ADP + pyridoxine 5'-phosphate | cytosol | - | (UTI89_C1827) or (UTI89_C2752) | -
pyridoxine 5'-phosphate oxidase | dioxygen + pyridoxine 5'-phosphate -> hydrogen peroxide + pyridoxal 5'-phosphate | cytosol | - | UTI89_C1829 | -
amidophosphoribosyltransferase | 5-phospho-β-D-ribosylamine + L-glutamate + diphosphate <-> 5-phospho-α-D-ribose 1-diphosphate + L-glutamine + H2O | cytosol | - | UTI89_C2596 | -
pyridoxal kinase 2/pyridoxine kinase | pyridoxal + ATP -> pyridoxal 5'-phosphate + H+ + ADP | cytosol | - | (UTI89_C1827) or (UTI89_C2752) | -
bifunctional hydroxy-methylpyrimidine kinase and hydroxy-phosphomethylpyrimidine kinase | 4-amino-2-methyl-5-(phosphooxymethyl)pyrimidine + ATP -> 4-amino-2-methyl-5-(diphosphooxymethyl)pyrimidine + ADP | cytosol | - | UTI89_C2377 | -